One subsystem of lane122s000601_bin.2.o (franciscozorrilla/soil_auxo), a genome-scale metabolic model of an organism or community that the file does not name: 16 reactions and 24 genes.
The model file names no subsystems; reactions are grouped by the subsystem or pathway that their identifiers have in BiGG, VMH, KEGG or MetaCyc, so a group may be only a fragment of its pathway.

1. Alcohol dehydrogenase (ethanol, NADP), EC 1.1.1.1, 1.1.1.184, 1.1.1.2, 1.1.1.21, 1.1.1.71
   Ethanol + NADP+ ⇌ Acetaldehyde + H+ + NADPH  (cytosol)
   Genes: k141_443752_flag_1_multi_4_0000_len_3252_3

2. Glucose-1-phosphatase, EC 3.1.3.10
   D-Glucose 1-phosphate + H2O → D-Glucose + Phosphate  (periplasm)
   Genes: k141_556819_flag_1_multi_3_0000_len_2366_1

3. Aldose 1-epimerase (glucose)
   D-Glucose (glc__bD_c) ⇌ D-Glucose (glc__D_c)  (cytosol)
   Genes: k141_114666_flag_1_multi_4_0000_len_1741_2

4. Hexokinase (D-glucose:ATP), EC 2.7.1.1, 2.7.1.2
   ATP + D-Glucose → ADP + D-Glucose 6-phosphate + H+  (cytosol)
   Genes: k141_224958_flag_1_multi_2_0000_len_2047_1

5. Glucose-6-phosphate isomerase, EC 5.3.1.9
   D-Glucose 6-phosphate ⇌ D-Fructose 6-phosphate  (cytosol)
   Genes: k141_142699_flag_1_multi_3_0000_len_1558_4

6. Phosphofructokinase, EC 2.7.1.11
   ATP + D-Fructose 6-phosphate → ADP + D-Fructose 1,6-bisphosphate + H+  (cytosol)
   Genes: k141_152157_flag_1_multi_4_0000_len_2556_3 or k141_334332_flag_1_multi_3_0000_len_2853_4

7. Fructose-bisphosphate aldolase, EC 4.1.2.13
   D-Fructose 1,6-bisphosphate ⇌ Dihydroxyacetone phosphate + Glyceraldehyde 3-phosphate  (cytosol)
   Genes: k141_582893_flag_1_multi_3_0000_len_1890_3

8. Triose-phosphate isomerase, EC 5.3.1.1
   Dihydroxyacetone phosphate ⇌ Glyceraldehyde 3-phosphate  (cytosol)
   Genes: k141_43244_flag_1_multi_4_0000_len_1956_1 or k141_580170_flag_1_multi_4_0000_len_3686_1

9. Glyceraldehyde-3-phosphate dehydrogenase, EC 1.2.1.12, 1.2.1.59
   Glyceraldehyde 3-phosphate + NAD+ + Phosphate ⇌ 3-Phospho-D-glyceroyl phosphate + H+ + NADH  (cytosol)
   Genes: k141_200009_flag_1_multi_4_0000_len_3354_1

10. Phosphoglycerate kinase, EC 2.7.2.3
   3-Phospho-D-glycerate + ATP ⇌ 3-Phospho-D-glyceroyl phosphate + ADP  (cytosol)
   Genes: k141_43244_flag_1_multi_4_0000_len_1956_1

11. Fructose-bisphosphatase, EC 3.1.3.11
   D-Fructose 1,6-bisphosphate + H2O → D-Fructose 6-phosphate + Phosphate  (cytosol)
   Genes: k141_138775_flag_1_multi_3_0000_len_2657_2 or k141_555665_flag_1_multi_3_0000_len_4099_2

12. Glycine-cleavage complex, EC 1.8.1.4
   Dihydrolipolprotein H2S2X + NAD+ → H+ + Lipoylprotein S2X + NADH  (cytosol)
   Genes: k141_645806_flag_1_multi_4_0000_len_3542_3 or k141_68380_flag_1_multi_3_0000_len_1733_1

13. Phosphoenolpyruvate carboxykinase (GTP), EC 4.1.1.32
   GTP + Oxaloacetate → CO2 + GDP + Phosphoenolpyruvate  (cytosol)
   Genes: k141_308347_flag_1_multi_4_0000_len_2335_2

14. Pyruvate kinase, EC 2.7.1.40
   ADP + H+ + Phosphoenolpyruvate → ATP + Pyruvate  (cytosol)
   Genes: k141_41367_flag_1_multi_3_0000_len_3114_2

15. Pyruvate dehydrogenase, EC 1.2.1.51, 1.2.4.1, 1.8.1.4, 2.3.1.12
   CoA + NAD+ + Pyruvate → Acetyl-CoA + CO2 + NADH  (cytosol)
   Genes: k141_600988_flag_1_multi_4_0000_len_3723_2 or (k141_221906_flag_1_multi_3_0000_len_1910_3 and k141_43244_flag_1_multi_4_0000_len_1956_2 and k141_610829_flag_1_multi_4_0000_len_3063_1) or (k141_221906_flag_1_multi_3_0000_len_1910_3 and k141_43244_flag_1_multi_4_0000_len_1956_2 and k141_610829_flag_1_multi_4_0000_len_3063_1 and k141_645806_flag_1_multi_4_0000_len_3542_3)

16. Phosphoglycerate mutase, EC 5.4.2.1, 5.4.2.11, 5.4.2.12
   D-Glycerate 2-phosphate ⇌ 3-Phospho-D-glycerate  (cytosol)
   Genes: k141_373822_flag_1_multi_4_0000_len_4692_4 or k141_487654_flag_1_multi_3_0000_len_2607_4 or k141_649702_flag_1_multi_5_0000_len_2936_5

Genes: k141_443752_flag_1_multi_4_0000_len_3252_3, k141_582893_flag_1_multi_3_0000_len_1890_3, k141_138775_flag_1_multi_3_0000_len_2657_2, k141_555665_flag_1_multi_3_0000_len_4099_2, k141_556819_flag_1_multi_3_0000_len_2366_1, k141_114666_flag_1_multi_4_0000_len_1741_2, k141_200009_flag_1_multi_4_0000_len_3354_1, k141_645806_flag_1_multi_4_0000_len_3542_3, k141_68380_flag_1_multi_3_0000_len_1733_1, k141_224958_flag_1_multi_2_0000_len_2047_1, k141_600988_flag_1_multi_4_0000_len_3723_2, k141_221906_flag_1_multi_3_0000_len_1910_3, k141_43244_flag_1_multi_4_0000_len_1956_2, k141_610829_flag_1_multi_4_0000_len_3063_1, k141_308347_flag_1_multi_4_0000_len_2335_2, k141_152157_flag_1_multi_4_0000_len_2556_3, k141_334332_flag_1_multi_3_0000_len_2853_4, k141_142699_flag_1_multi_3_0000_len_1558_4, k141_43244_flag_1_multi_4_0000_len_1956_1, k141_373822_flag_1_multi_4_0000_len_4692_4, k141_487654_flag_1_multi_3_0000_len_2607_4, k141_649702_flag_1_multi_5_0000_len_2936_5, k141_41367_flag_1_multi_3_0000_len_3114_2, k141_580170_flag_1_multi_4_0000_len_3686_1

Subsystem: Glycolysis / Gluconeogenesis